Alanine, aspartate and glutamate metabolism in Gardnerella vaginalis
Subsystem of 2702.103 (emmamglass/Gardnerella_Pangenome), a genome-scale metabolic model of Gardnerella vaginalis. It holds 10 reactions and 13 genes.
The model file names no subsystems; reactions are grouped by the subsystem or pathway that their identifiers have in BiGG, VMH, KEGG or MetaCyc, so a group may be only a fragment of its pathway.
Identifiers like gvg:HMPREF0421_20588 are KEGG genes, often of other species, which seem to stand in for this genome's matching genes.

1. ARGSS, EC 6.3.4.5
   L-Aspartate + Citrulline + ATP -> L-Argininosuccinate + PPi + AMP + 2 H+  (cytosol)
   Genes: gvg:HMPREF0421_20588

2. 2-(Nomega-L-arginino)succinate arginine-lyase (fumarate-forming), EC 4.3.2.1
   L-Argininosuccinate <-> L-Arginine + Fumarate  (cytosol)
   Genes: gvh:HMPREF9231_0962

3. Glutamate-Ammonia Ligase, EC 6.3.1.2
   ATP + NH3 + L-Glutamate -> ADP + Phosphate + L-Glutamine + H+  (cytosol)
   Genes: gvg:HMPREF0421_20432 or gvg:HMPREF0421_20521

4. GLUN, EC 3.5.1.2, 3.5.1.38, 6.3.5.4
   H2O + L-Glutamine -> NH3 + L-Glutamate  (cytosol)
   Genes: gvg:HMPREF0421_20757 or gvg:HMPREF0421_20758 or haxi:HAALTHF_04080n

5. ALT, EC 2.6.1.2
   2-Oxoglutarate + L-Alanine <-> Pyruvate + L-Glutamate  (cytosol)
   Genes: gvg:HMPREF0421_20798 or gvh:HMPREF9231_0108

6. GOGAT, EC 1.4.1.13
   NADP + 2 L-Glutamate <-> NADPH + 2-Oxoglutarate + L-Glutamine + H+  (cytosol)
   Genes: dps:DP0632 or pho:PH0876

7. Glutamate Dehydrogenase 2, EC 1.4.1.3, 1.4.1.4
   H2O + NADP + L-Glutamate <-> NADPH + NH3 + 2-Oxoglutarate + H+  (cytosol)
   Genes: dps:DP0632 or pho:PH0876

8. 2-oxoglutarate-glutamate aminotransferase, EC 2.6.1.1
   2-Oxoglutarate + L-Aspartate <-> L-Glutamate + Oxaloacetate  (cytosol)
   Genes: gvg:HMPREF0421_20325

9. Glucosamine--Fructose-6-Phosphate Aminotransferase (Isomerizing), EC 2.6.1.16
   L-Glutamine + D-fructose-6-phosphate <-> L-Glutamate + D-Glucosamine phosphate  (cytosol)
   Genes: gvh:HMPREF9231_0647

10. L-aspartate:L-glutamine amido-ligase (AMP-forming), EC 6.3.5.4
   H2O + ATP + L-Aspartate + L-Glutamine -> PPi + AMP + L-Glutamate + 2 H+ + L-Asparagine  (cytosol)

Genes: gvg:HMPREF0421_20588, gvg:HMPREF0421_20432, gvg:HMPREF0421_20521, gvg:HMPREF0421_20798, gvh:HMPREF9231_0108, gvg:HMPREF0421_20757, gvg:HMPREF0421_20758, haxi:HAALTHF_04080n, dps:DP0632, pho:PH0876, gvh:HMPREF9231_0962, gvh:HMPREF9231_0647, gvg:HMPREF0421_20325